# De Novo Triacylglycerol Biosynthesis TG(21:0/17:0/17:0) (SMP0026418, PW027293)

Organism: Homo sapiens
Category: Metabolic

## Description
A triglyceride (TG, triacylglycerol, TAG, or triacylglyceride) is an ester derived from glycerol and three fatty acids. Triglycerides are the main constituents of body fat in humans and other animals, as well as vegetable fat. They are also present in the blood to enable the bidirectional transference of adipose fat and blood glucose from the liver, and are a major component of human skin oils. (Wikipedia) De novo biosynthesis of triglycerides is also known as the phosphatidic acid pathway, and it is mainly associated with the liver and adipose tissue. All membrane-localized enzymes are coloured dark green in the image. First, dihydroxyacetone phosphate (or glycerone phosphate) from glycolysis is used by the cytosolic enzyme glycerol-3-phosphate dehydrogenase [NAD(+)] to synthesize sn-glycerol 3-phosphate. Second, the mitochondrial outer membrane enzyme glycerol-3-phosphate acyltransferase esterifies an acyl-group to the sn-1 position of sn-glycerol 3-phosphate to form 1-acyl-sn-glycerol 3-phosphate (lysophosphatidic acid or LPA). The next three steps are localized to the endoplasmic reticulum membrane. The enzyme 1-acyl-sn-glycerol-3-phosphate acyltransferase converts LPA into phosphatidic acid (1,2-diacyl-sn-glycerol 3-phosphate) by esterifying an acyl-group to the sn-2 position of the glycerol backbone. Next, magnesium-dependent phosphatidate phosphatase catalyzes the conversion of phosphatidic acid into diacylglycerol. Last, the enzyme diacylglycerol O-acyltransferase synthesizes triacylglycerol from diacylglycerol and a fatty acyl-CoA.

## Proteins
Glycerol-3-phosphate acyltransferase 1, mitochondrial (GPAM, Q9HCL2); Glycerol-3-phosphate dehydrogenase [NAD(+)], cytoplasmic (GPD1, P21695); 1-acyl-sn-glycerol-3-phosphate acyltransferase alpha (AGPAT1, Q99943); Diacylglycerol O-acyltransferase 1 (DGAT1, O75907); Phosphatidate phosphatase LPIN1 (LPIN1, Q14693)

## Metabolites
Coenzyme A; DG(21:0/17:0/0:0); Dihydroxyacetone phosphate; Glycerol 3-phosphate; Heneicosanoyl-CoA; Heptadecanoyl-CoA; Hydrogen Ion; LPA(21:0/0:0); NAD; NADH; PA(21:0/17:0); Phosphate; TG(21:0/17:0/17:0); Water

## Steps
1. NADH + Dihydroxyacetone phosphate + Hydrogen Ion => NAD + Glycerol 3-phosphate; catalyst: Glycerol-3-phosphate dehydrogenase [NAD(+)], cytoplasmic (GPD1)
2. Heneicosanoyl-CoA + Glycerol 3-phosphate => Coenzyme A + LPA(21:0/0:0); catalyst: Glycerol-3-phosphate acyltransferase 1, mitochondrial (GPAM)
3. Heptadecanoyl-CoA + LPA(21:0/0:0) => Coenzyme A + PA(21:0/17:0); catalyst: 1-acyl-sn-glycerol-3-phosphate acyltransferase alpha (AGPAT1)
4. PA(21:0/17:0) + Water => DG(21:0/17:0/0:0) + Phosphate; catalyst: Phosphatidate phosphatase LPIN1 (LPIN1)
5. DG(21:0/17:0/0:0) + Heptadecanoyl-CoA => Coenzyme A + TG(21:0/17:0/17:0); catalyst: Diacylglycerol O-acyltransferase 1 (DGAT1)

## Linked pathways
Glycolysis via Dihydroxyacetone phosphate

## References
PMID 18238778, PMID 21873652, PMID 16214399, PMID 8944226, PMID 24549054, PMID 7772607, PMID 14702039, PMID 17974005